EMBL GEMs Mogibacterium timidum ATCC 33093: genome-scale metabolic model of Mogibacterium timidum ATCC 33093
Built automatically with CarveMe from the RefSeq genome (Machado et al. 2018, PMID 30192979).

The model has 1025 reactions, 802 metabolites and 321 genes. Metabolites by compartment: cytosol 575, extracellular space 120, periplasm 107.
The model file names no subsystems; reactions are grouped by the subsystem or pathway that their identifiers have in BiGG, VMH, KEGG or MetaCyc, so a group may be only a fragment of its pathway.

Subsystems (reactions, genes):
- Exchange and demand reactions: 124, 0
- Glycerophospholipid metabolism: 107, 11
- Cofactor and Prosthetic Group Biosynthesis: 92, 51
- Transport, Inner Membrane: 71, 15
- Nucleotide Salvage Pathway: 65, 21
- Cell Envelope Biosynthesis: 59, 23
- Transport: 55, 30
- Transport, extracellular: 33, 15
- Alternate Carbon Metabolism: 32, 21
- Membrane Lipid Metabolism: 32, 3
- Transport, Outer Membrane Porin: 28, 0
- Purine and Pyrimidine Biosynthesis: 23, 23
- Inorganic Ion Transport and Metabolism: 19, 7
- Methionine Metabolism: 15, 6
- Tyrosine, Tryptophan, and Phenylalanine Metabolism: 15, 16
- Reactions with no subsystem: 12, 9
- Threonine and Lysine Metabolism: 12, 8
- Citric Acid Cycle: 11, 4
- Glycolysis / Gluconeogenesis: 11, 12
- Cysteine Metabolism: 10, 6
- Folate Metabolism: 10, 8
- Arginine and proline metabolism: 9, 3
- Murein Recycling: 7, 4
- Nucleotides and nucleic acids: 7, 2
- Energy Metabolism: 7, 9
- Vitamins and Cofactor Biosynthesis: 6, 4
- Alanine and Aspartate Metabolism: 6, 4
- Glycine and Serine Metabolism: 6, 5
- Fatty Acid Metabolism: 6, 0
- Lipids: 5, 1
- Pyruvate metabolism: 5, 2
- Glutamate metabolism: 5, 5
- Pentose phosphate pathway: 5, 4
- Transport, Outer Membrane: 4, 0
- Nitrogen metabolism: 4, 5
- Aromatic Compounds Degradation, B Ketoadipate pathway: 4, 1
- Central Metabolism: 4, 4
- Riboflavin metabolism: 3, 3
- Purine metabolism: 3, 2
- Methylglyoxal Metabolism: 3, 3
- Aromatic Compound degradation: 3, 0
- Butanoate metabolism: 3, 2
- Folate biosynthesis: 3, 2
- Valine, leucine and isoleucine degradation: 3, 0
- Glycine, serine, alanine, and threonine metabolism: 3, 3
- Murein Biosynthesis: 3, 4
- PHAs Metabolism: 2, 0
- Fatty Acid Degradation: 2, 1
- Nucleotide Metabolism: 2, 2
- Thiamine metabolism: 2, 1
- TCA cycle: 2, 1
- Histidine metabolism: 2, 2
- Glycine, serine and threonine metabolism: 2, 0
- Oxidative Phosphorylation: 2, 1
- Secondary transporters: 2, 1
- Pyrimidine metabolism: 2, 1
- Pyrimidine catabolism: 2, 1
- Polyprenyl Metabolism: 2, 1
- Galactose metabolism: 2, 0
- Nitrite metabolism: 2, 2
- Valine, leucine, and isoleucine metabolism: 2, 1
- NAD Metabolism: 2, 1
- Biomass and maintenance functions: 2, 3
- Amino Acid Metabolism: 2, 0
- Sulfur metabolism: 2, 0
- Anaplerotic Reactions: 2, 3
- Respiration: 2, 1
- Pentose and glucuronate interconversions: 2, 0
- Benzoate degradation: 1, 0
- Aminosugars metabolism: 1, 0
- Nucleotides: 1, 1
- Glycerolipid metabolism: 1, 1
- Ubiquinone Biosynthesis: 1, 0
- Carbohydrates and related molecules: 1, 1
- Other Amino Acid Metabolism: 1, 0
- Phenylacetyl-CoA pathway: 1, 0
- Fatty acid synthesis: 1, 0
- Redox Metabolism: 1, 0
- One carbon pool by folate: 1, 2
- Putative Transporters: 1, 1
- Calvin cycle/Pentose phosphate pathway: 1, 0
- Glutathione metabolism: 1, 2
- Terpenoid backbone biosynthesis: 1, 0
- Citrate cycle (TCA cycle): 1, 1
- Channel-type facilitator: 1, 3
- 1 2 Propanediol Catabolism: 1, 0
- Wood Ljungadhl Pathway: 1, 0
- Nicotinate and nicotinamide metabolism: 1, 1
- Nitrate Reduction Pathway: 1, 0
- Glyoxylate Metabolism: 1, 0
- Phenylalanine metabolism: 1, 0
- Fructose and mannose metabolism: 1, 0
- SUCC transport: 1, 1
- Nucleotide interconversion: 1, 0
- Tryptophan metabolism: 1, 3
- Aminosugar metabolism: 1, 1

Biomass reaction Biomass reaction: 0.000215957 10-Formyltetrahydrofolate + 0.497466 L-Alanine + 0.000215957 S-Adenosyl-L-methionine + 0.286451 L-Arginine + 0.233442 L-Asparagine + 0.233442 L-Aspartate + 52.4155 ATP + 0.00504062 Calcium + 0.00504062 Chloride + 0.000557809 Coenzyme A + 9.68419e-05 Co2+ + 0.129292 CTP + 0.000686609 Cu2+ + 0.0886878 L-Cysteine + 0.0253397 DATP + 0.0261638 DCTP + 0.0261638 DGTP + 0.0253397 DTTP + 0.000215957 Flavin adenine dinucleotide oxidized + 0.00650293 Fe2+ + 0.00756142 Fe3+ + 0.254849 L-Glutamine + 0.254849 L-Glutamate + 0.59329 Glycine + 0.208303 GTP + 47.0666 H2O + 0.0917461 L-Histidine + 0.281354 L-Isoleucine + 0.189029 Potassium + 0.436303 L-Leucine + 0.332324 L-Lysine + 0.148832 L-Methionine + 0.00840103 Magnesium + 0.000215957 5,10-Methylenetetrahydrofolate + 0.000669178 Mn2+ + 9.68419e-05 Menaquinol 8 + 0.00177318 Nicotinamide adenine dinucleotide + 0.000432883 Nicotinamide adenine dinucleotide phosphate + 0.179414 L-Phenylalanine + 0.214074 L-Proline + 0.000215957 Pyridoxal 5'-phosphate + 0.000215957 Riboflavin + 0.208977 L-Serine + 0.004201 Sulfate + 0.000215957 5,6,7,8-Tetrahydrofolate + 0.000215957 Thiamine diphosphate + 0.245675 L-Threonine + 0.0550478 L-Tryptophan + 0.133541 L-Tyrosine + 0.0968419 Undecaprenyl-diphospho-N-acetylmuramoyl-(N-acetylglucosamine)-L-ala-D-glu-meso-2,6-diaminopimeloyl-D-ala-D-ala + 0.139553 UTP + 0.409798 L-Valine + 0.000330231 Zinc => 52.2462 ADP + 52.2462 H+ + 52.242 Phosphate + 0.749462 Diphosphate